One subsystem of EMBL GEMs Gordonibacter massiliensis Marseille P2775, a genome-scale metabolic model of Gordonibacter massiliensis Marseille P2775: 4 reactions.
The model file names no subsystems; reactions are grouped by the subsystem or pathway that their identifiers have in BiGG, VMH, KEGG or MetaCyc, so a group may be only a fragment of its pathway.

1. Butanol transport via diffusion (extracellular to periplasm)
   Butanol [extracellular space] ⇌ Butanol [periplasm]

2. Benzyl alcohol transport via diffusion (extraorganism to periplasm)
   Benzyl alcohol [periplasm] ⇌ Benzyl alcohol [extracellular space]

3. Fe-enterobactin transport via ton system (extracellular)
   Fe-enterobactin [extracellular space] + H+ [periplasm] → H+ [cytosol] + Fe-enterobactin [periplasm]

4. 4-hydroxyphenylacetate transport via diffusion (extracellular to periplasm)
   4-Hydroxyphenylacetate [extracellular space] ⇌ 4-Hydroxyphenylacetate [periplasm]

Subsystem: Transport, Outer Membrane